SRR9220644.asm1 (Gibbons-Lab/2021_microbiome_course_data), a genome-scale metabolic model of an organism or community that the file does not name: subsystems with one or two reactions
The model file names no subsystems; reactions are grouped by the subsystem or pathway that their identifiers have in BiGG, VMH, KEGG or MetaCyc, so a group may be only a fragment of its pathway.

1. R Propane 1 2 diol dehydratase
   (R)-Propane-1,2-diol → H2O + Propanal  (cytosol)
Subsystem: 1 2 Propanediol Catabolism

1. 2 succinyl 6 hydroxy 2 4 cyclohexadiene 1 carboxylate synthase, EC 2.2.1.9, 2.5.1.64, 4.1.1.71, 4.1.3.-, 4.2.99.20
   2-Oxoglutarate + H+ + Isochorismate ⇌ 2-Succinyl-6-hydroxy-2,4-cyclohexadiene-1-carboxylate + CO2 + Pyruvate  (cytosol)
2. R05611
   All-trans-Heptaprenyl diphosphate + Isopentenyl diphosphate → All-trans-Octaprenyl diphosphate + Diphosphate  (cytosol)
   Genes: k141_105_7
Subsystem: Ubiquinone and other terpenoid-quinone biosynthesis

1. 3-oxoadipyl-CoA thiolase, EC 2.3.1.16, 2.3.1.174
   CoA + 3-Oxoadipyl-CoA → Acetyl-CoA + Succinyl-CoA  (cytosol)
   Genes: k141_155_120
2. 4 carboxymuconolactone decarboxylase, EC 4.1.1.44
   4-Carboxymuconolactone + H+ → 5-Oxo-4,5-dihydrofuran-2-acetate + CO2  (cytosol)
   Genes: k141_131_58 or k141_141_70
Subsystem: Benzoate degradation

1. 4-Aminobutyraldehyde:NAD+ oxidoreductase, EC 1.2.1.3
   4-Aminobutanal + H2O + NADP+ ⇌ 4-Aminobutanoate + 2 H+ + NADPH  (cytosol)
Subsystem: Urea cycle and metabolism of amino groups

1. Acetoacetyl CoA reductase, EC 1.1.1.36
   Acetoacetyl-CoA + H+ + NADPH ⇌ (R)-3-Hydroxybutyryl-CoA + NADP+  (cytosol)
   Genes: k141_37_4
Subsystem: PHB byosynthesis

1. Phosphoacetylglucosamine mutase, EC 5.4.2.3
   N-Acetyl-D-glucosamine 6-phosphate ⇌ N-Acetyl-D-glucosamine 1-phosphate  (cytosol)
   Genes: k141_36_30
Subsystem: Aminosugars metabolism

1. Acetolactate synthase (step 1)
   H+ + Pyruvate + Thiamine diphosphate → 2-(alpha-Hydroxyethyl)thiamine diphosphate + CO2  (cytosol)
Subsystem: Glycolysis/Gluconeogensis/Butanoate metabolism

1. Acetolactate synthase (step 2)
   2-(alpha-Hydroxyethyl)thiamine diphosphate + Pyruvate → (S)-2-Acetolactate + Thiamine diphosphate  (cytosol)
   Genes: k141_154_55 or k141_88_9
Subsystem: Amino acid metabolism: Valine, Leucine and Isoleucine biosynthesis

1. Acetoin dehydrogenase
   R Acetoin + CoA + NAD+ → Acetaldehyde + Acetyl-CoA + H+ + NADH  (cytosol)
   Genes: k141_154_55 or (k141_154_55 and k141_155_16)
Subsystem: Alternate Carbon, Butanediol Metabolism

1. Acylphosphatase (2), EC 3.6.1.7
   Acetyl phosphate + H2O → Acetate + H+ + Phosphate  (cytosol)
   Genes: k141_63_17
Subsystem: Pyruvate Met

1. MNXR85327, EC 3.5.1.90
   Adenosyl cobinamide + H2O ⇌ Adenosyl-cobyric acid + 1-Aminopropan-2-ol  (cytosol)
Subsystem: Vitamins & Cofactor Biosynthesis

1. 4 amino 5 hydroxymethyl 2 methylpyrimidine synthetase
   5-amino-1-(5-phospho-D-ribosyl)imidazole + H2O → 4-Amino-5-hydroxymethyl-2-methylpyrimidine + Glycolaldehyde + 0.5 O2 + Phosphate  (cytosol)
   Genes: k141_105_2
Subsystem: Coenzymes and prosthetic groups

1. Phosphoribosylaminoimidazole carboxylase, EC 4.1.1.21
   5-amino-1-(5-phospho-D-ribosyl)imidazole + CO2 ⇌ 5-amino-1-(5-phospho-D-ribosyl)imidazole-4-carboxylate + H+  (cytosol)
   Genes: k141_154_73 or k141_154_74 or (k141_154_73 and k141_154_74)
Subsystem: IMP Biosynthesis

1. Branched-chain-amino-acid transaminase
   (S)-3-Methyl-2-oxopentanoate + L-Glutamate ⇌ 2-Oxoglutarate + L-Isoleucine  (cytosol)
   Genes: k141_75_8
2. D-alanine transaminase, EC 2.6.1.21
   2-Oxoglutarate + D-Alanine ⇌ D-Glutamate + Pyruvate  (cytosol)
   Genes: k141_154_4 or k141_163_31
Subsystem: Stickland Reaction

1. Aldehyde dehydrogenase (indole-3-acetaldehyde, NAD), EC 1.2.1.3
   H2O + Indole 3 acetaldehyde + NAD+ → 2 H+ + Indole 3 acetate + NADH  (cytosol)
   Genes: k141_168_20
2. Tryptophan transaminase, EC 2.6.1.27
   2-Oxoglutarate + L-Tryptophan ⇌ L-Glutamate + Indolepyruvate  (cytosol)
   Genes: k141_154_57 or k141_63_16 or k141_63_32 or k141_92_74
Subsystem: Tryptophan metabolism

1. ALDH_1
   H2O + (S)-Methylmalonate semialdehyde + NAD+ ⇌ 2 H+ + Methylmalonate + NADH  (cytosol)
2. GCDH
   Glutaryl-CoA mitochondria ⇌ Crotonoyl-CoA + CO2 + H+  (cytosol)
Subsystem: Lysine degradation

1. ATP:pantetheine-4'-phosphate adenylyltransferase, EC 2.7.7.3
   ATP + H+ + Pantetheine 4'-phosphate → Dephospho-CoA + Diphosphate  (cytosol)
   Genes: k141_154_37
Subsystem: Cofactor and Prosthetic Group Biosynthesis, Pantothenate and CoA Biosynthesis

1. Adenosine 5'-phosphosulfate reductase;, EC 1.8.4.10
   Adenosine 5'-phosphosulfate + Reduced thioredoxin → AMP + 2 H+ + Sulfite + Oxidized thioredoxin  (cytosol)
   Genes: k141_167_59
Subsystem: Sulfur metabolism

1. Arabinose reductase, EC 1.1.1.2, 1.1.1.21
   L-Arabinose + H+ + NADPH → L Arabinitol + NADP+  (cytosol)
   Genes: k141_155_117 or k141_45_25
Subsystem: Pentose and glucuronate interconversions

1. Arginine/ornithine antiporter
   L-Arginine [extracellular space] + Ornithine [cytosol] ⇌ L-Arginine [cytosol] + Ornithine [extracellular space]
   Genes: k141_25_57
Subsystem: ARG transport

1. L aspartate semialdehyde dehydrogenase  NADP
   L-Aspartate 4-semialdehyde + H2O + NADP+ → L-Aspartate + 2 H+ + NADPH  (cytosol)
   Genes: k141_168_20
Subsystem: Alternate Carbon and Nitrogen source, Ectoine Metabolism

1. Catalase, EC 1.11.1.21, 1.11.1.6
   2 Hydrogen peroxide → 2 H2O + O2  (cytosol)
   Genes: k141_3_1
2. Superoxide dismutase, EC 1.15.1.1
   2 H+ + 2 Superoxide anion → Hydrogen peroxide + O2  (cytosol)
   Genes: k141_29_10
Subsystem: ROS Detoxification

1. D Amino acid dehydrogenase  D met
   FAD + H2O + D-Methionine → 2-keto-4-methylthiobutyrate + FADH2 + Ammonium  (cytosol)
Subsystem: Alternate Carbon and Nitrogen source, D Amino acids Metabolism

1. Dihydoorotic acid dehydrogenase, EC 1.3.1.14
   NADH + Orotate + H+ → (S)-Dihydroorotate + NAD+  (cytosol)
   Genes: k141_169_3
Subsystem: Pyrimidine Biosynthesis

1. 2 5 diketo D gluconate reductase
   2,5-diketo-D-gluconate + H+ + NADPH → 2-Dehydro-D-gluconate + NADP+  (cytosol)
   Genes: k141_154_61
Subsystem: Alternate Carbon, Ascorbate and Aldarate Metabolism

1. Enolase-phosphatase E1, EC 3.1.3.77
   2,3-diketo-5-methylthio-1-phosphopentane + H2O → 1,2-Dihydroxy-5-(methylthio)pent-1-en-3-one + Phosphate  (cytosol)
Subsystem: Methionine Salvage

1. Fatty acid  CoA ligase  tetradecanoate
   ATP + CoA + Tetradecanoate (n-C14:0) → AMP + Diphosphate + Tetradecanoyl-CoA (n-C14:0CoA)  (cytosol)
   Genes: k141_142_5 or k141_8_5
Subsystem: Fatty Acid Degradation

1. FMN dependent monooxygenase  hexanesulfonate
   Flavin mononucleotide reduced C17H21N4O9P + Hexanesulfonate + O2 → FMN C17H19N4O9P + H2O + H+ + Hexanal + Sulfite  (cytosol)
2. FMN dependent monooxygenase  taurine
   Flavin mononucleotide reduced C17H21N4O9P + O2 + Taurine → Aminoacetaldehyde C2H5NO + FMN C17H19N4O9P + H2O + H+ + Sulfite  (cytosol)
Subsystem: Phosphate and sulfur

1. Farnesyltranstransferase, EC 2.5.1.29
   Farnesyl diphosphate + Isopentenyl diphosphate → Geranylgeranyl diphosphate + Diphosphate  (cytosol)
   Genes: k141_105_7 or k141_111_28 or k141_142_36
2. Hydroxymethylglutaryl CoA synthase, EC 2.3.3.10
   Acetoacetyl-CoA + Acetyl-CoA + H2O → CoA + H+ + Hydroxymethylglutaryl CoA  (cytosol)
   Genes: k141_155_121
Subsystem: Cholesterol metabolism

1. GDOCBIK
   Adenosyl cobinamide + GTP ⇌ Adenosyl cobinamide phosphate + GDP + H+  (cytosol)
Subsystem: Vitamin B12 and protoheme metabolism

1. D-glucarate transport via proton symport, reversible
   D-Glucarate [extracellular space] + H+ [extracellular space] → D-Glucarate [cytosol] + H+ [cytosol]
   Genes: k141_141_12
2. 4-aminobutyrate/glutamate antiport
   4-Aminobutanoate [cytosol] + L-Glutamate [extracellular space] ⇌ 4-Aminobutanoate [extracellular space] + L-Glutamate [cytosol]
Subsystem: Putative Transporters

1. Glucan hydrolysis by beta-1,4- and beta-1,3 glucosidase
   Beta-1,3/1,4-glucan (Barley, n=4, Glc beta1->3,4 Glc) + 3 H2O → 4 D-Glucose  (cytosol)
   Genes: k141_26_7
2. Glucan hydrolysis by beta-1,4- and beta-1,3 glucosidase
   Beta-1,3/1,4-glucan (Barley, n=6, Glc beta1->3,4 Glc) + 5 H2O → 6 D-Glucose  (cytosol)
   Genes: k141_26_7
Subsystem: Glucan Metabolism

1. Glutathione peroxidase, EC 1.11.1.9
   2 Reduced glutathione + Hydrogen peroxide → Oxidized glutathione + 2 H2O  (extracellular space)
   Genes: k141_92_88
2. Glutathione peridoxase, EC 1.11.1.9
   2 Reduced glutathione + Hydrogen peroxide → Oxidized glutathione + 2 H2O  (cytosol)
   Genes: k141_92_88
Subsystem: Glutathione metabolism

1. Trans-hexaprenyltranstransferase, EC 2.5.1.-
   All trans Hexaprenyl diphosphate + Isopentenyl diphosphate → All-trans-Heptaprenyl diphosphate + Diphosphate  (cytosol)
   Genes: k141_105_7
Subsystem: Teichoic acid biosynthesis

1. 3-Mercaptopyruvate:Cyanide Sulfurtransferase
   Mercaptopyruvate + Sulfite → Pyruvate + Thiosulfate  (cytosol)
Subsystem: Sulfite metabolism

1. Isocitrate transport inout via proton symport
   H+ [extracellular space] + Isocitrate [extracellular space] → H+ [cytosol] + Isocitrate [cytosol]
   Genes: k141_45_36
Subsystem: ICIT transport

1. B-ketoacyl synthetase (palmitate, n-C16:0), EC 2.3.1.41, 2.3.1.85
   Acetyl-CoA + 20 H+ + 7 Malonyl CoA + 14 NADPH → 7 CO2 + 8 CoA + 6 H2O + Hexadecanoate (n-C16:0) + 14 NADP+  (cytosol)
   Genes: k141_155_130 or (k141_104_23 and k141_104_27) or (k141_104_25 and k141_104_26 and k141_104_27 and k141_75_7) or (k141_0_48 and k141_104_23 and k141_104_25 and k141_104_26 and k141_104_27 and k141_104_29)
Subsystem: Fatty acid elongation

1. R00457
   2-Oxoglutarate + L-Lysine ⇌ L 2 Aminoadipate 6 semialdehyde + L-Glutamate  (cytosol)
Subsystem: L-alpha-aminoadipic acid (L-AAA) biosynthesis

1. Laminaribiase
   H2O + Laminaribiose → 2 D-Glucose  (cytosol)
   Genes: k141_26_7
Subsystem: Laminarine Metabolism

1. MCBTS3
   ATP + (R)-3-Hydroxybutanoate + 2 L-Lysine + 2 NADP+ + 3.5 O2 + Octanoyl-CoA (n-C8:0CoA) + Salicylate + L-Serine → ADP + Carboxymycobactin T (R=8 carbon, final carbon is carboxyl group) + CO2 + CoA + 5 H2O + 2 H+ + 2 NADPH + Phosphate  (cytosol)
   Genes: k141_142_5
Subsystem: Membrane Metabolism

1. 2-C-methyl-D-erythritol 4-phosphate cytidylyltransferase
   2-C-methyl-D-erythritol 4-phosphate + CTP + H+ → 4-(cytidine 5'-diphospho)-2-C-methyl-D-erythritol + Diphosphate  (cytosol)
   Genes: k141_143_3
Subsystem: Cofactor and Prosthetic Group Biosynthesis, Terpenoid backbone biosynthesis

1. MSADC
   H+ + Malonate semialdehyde ⇌ Acetaldehyde + CO2  (cytosol)
Subsystem: Alanine, aspartate and glutamate metabolism

1. Ammomnium proton dissociation
   H+ + Ammonia ⇌ Ammonium  (cytosol)
   Genes: none (spontaneous)
Subsystem: Other

1. Nucleoside-triphosphatase (ATP), EC 3.6.1.15, 3.6.1.3, 3.6.1.5, 3.6.1.8, 3.6.3.1, 3.6.3.10, 3.6.3.11, 3.6.3.12, 3.6.3.14, 3.6.3.15, 3.6.3.16, 3.6.3.17, 3.6.3.18, 3.6.3.19, 3.6.3.2, 3.6.3.20, 3.6.3.21, 3.6.3.22, 3.6.3.23, 3.6.3.24, 3.6.3.25, 3.6.3.26, 3.6.3.27, 3.6.3.28, 3.6.3.29, 3.6.3.3, 3.6.3.30, 3.6.3.31, 3.6.3.32, 3.6.3.33, 3.6.3.34, 3.6.3.35, 3.6.3.36, 3.6.3.37, 3.6.3.38, 3.6.3.39, 3.6.3.4, 3.6.3.40, 3.6.3.41, 3.6.3.42, 3.6.3.43, 3.6.3.44, 3.6.3.46, 3.6.3.47, 3.6.3.48, 3.6.3.49, 3.6.3.5, 3.6.3.50, 3.6.3.51, 3.6.3.52, 3.6.3.53, 3.6.3.54, 3.6.3.6, 3.6.3.7, 3.6.3.8, 3.6.3.9, 3.6.4.1, 3.6.4.10, 3.6.4.11, 3.6.4.12, 3.6.4.13, 3.6.4.2, 3.6.4.3, 3.6.4.4, 3.6.4.5, 3.6.4.6, 3.6.4.7, 3.6.4.8, 3.6.4.9
   ATP + H2O → ADP + H+ + Phosphate  (cytosol)
   Genes: k141_164_8 or k141_36_14 or k141_58_47
2. ATP maintenance requirement, EC 3.6.1.15, 3.6.1.3, 3.6.1.5
   ATP + H2O → ADP + H+ + Phosphate  (cytosol)
Subsystem: Biomass and maintenance functions

1. Ornithine transport via ABC system, EC 3.6.3.21
   ATP [cytosol] + H2O [cytosol] + Ornithine [extracellular space] → ADP [cytosol] + H+ [cytosol] + Ornithine [cytosol] + Phosphate [cytosol]
   Genes: k141_177_25
Subsystem: ORN transport

1. Pyruvate carboxylase, EC 6.4.1.1
   ATP + Bicarbonate + Pyruvate → ADP + H+ + Oxaloacetate + Phosphate  (cytosol)
   Genes: k141_154_45 or (k141_104_30 and k141_45_26)
2. Pyruvate dehydrogenase (dihydrolipoamide dehydrogenase) reversible, EC 1.8.1.4
   Dihydrolipoamide + NAD+ → H+ + Lipoamide + NADH  (cytosol)
   Genes: k141_114_3 or k141_124_15 or k141_154_53 or k141_58_50
Subsystem: TCA cycle

1. Pyruvate dehydrogenase (lipoamide), EC 1.2.4.1
   H+ + Lipoamide + Pyruvate → S-Acetyldihydrolipoamide + CO2  (cytosol)
   Genes: k141_154_54 or (k141_154_53 and k141_154_54)
2. Pyruvate dehydrogenase (dihydrolipoamide) reversible, EC 2.3.1.12, 2.3.1.168
   S-Acetyldihydrolipoamide + CoA ⇌ Acetyl-CoA + Dihydrolipoamide  (cytosol)
   Genes: k141_154_54
Subsystem: Gluconeogenesis

1. Pyridoxamine-pyruvic transaminase
   Pyridoxamine + Pyruvate ⇌ L-Alanine + Pyridoxal  (cytosol)
2. Pyridoxine:NADP+ 4-oxidoreductase, EC 1.1.1.65
   H+ + NADPH + Pyridoxal → NADP+ + Pyridoxine  (cytosol)
   Genes: k141_84_27
Subsystem: Vitamin B6 metabolism

1. Phenethylamine oxidase, EC 1.4.3.21, 1.4.3.22, 1.4.3.4, 1.4.3.6
   H2O + O2 + Phenethylamine → Hydrogen peroxide + Ammonium + Phenylacetaldehyde  (cytosol)
Subsystem: Phenylalanine metabolism

1. L Phenylalanine tetrahydrobiopterinoxygen oxidoreductase  Tetrahydromonapterin
   O2 + L-Phenylalanine + Tetrahydromonapterin → Dihydromonapterin + H2O + L-Tyrosine  (cytosol)
Subsystem: Aromatic Compounds Degradation, Homogentisate pathway

1. PNCDC_1
   H+ + N-Pantothenoylcysteine ⇌ CO2 + Pantetheine  (cytosol)
Subsystem: Pantothenate and CoA biosynthesis

1. 4'-Phosphopantothenate:L-cysteine ligase, EC 6.3.2.5
   D-4'-Phosphopantothenate + ATP + L-Cysteine → N-((R)-4-Phosphopantothenoyl)-L-cysteine + AMP + H+ + Diphosphate  (cytosol)
   Genes: k141_145_22
Subsystem: CoA Biosynthesis

1. Phenylpyruvate decarboxylase, EC 4.1.1.-, 4.1.1.43
   H+ + Phenylpyruvate → CO2 + Phenylacetaldehyde  (cytosol)
   Genes: k141_48_61
Subsystem: Aromatic Compounds Degradation, Phenylacetyl CoA Catabolom

1. Pseudouridylate synthase
   Alpha-D-Ribose 5-phosphate + Uracil → H2O + Pseudouridine 5 phosphate  (cytosol)
   Genes: k141_169_11 or k141_92_49
Subsystem: Translation

1. Raffinose hydrolyzing enzyme, EC 3.2.1.26
   H2O + Raffinose → D-Fructose + Melibiose  (cytosol)
   Genes: k141_150_3
Subsystem: Raffinose Metabolism

1. Succinyl-coA reductase (NADPH), EC 1.2.1.76
   H+ + NADPH + Succinyl-CoA ⇌ CoA + NADP+ + Succinic semialdehyde  (cytosol)
   Genes: k141_168_20 or k141_48_11
Subsystem: Oxidoreduction of electron transfer metabolites

1. Thiamin phosphatase, EC 3.1.3.2
   H2O + Thiamin monophosphate → Phosphate + Thiamin  (cytosol)
   Genes: k141_58_47
2. Thiamine diphosphokinase, EC 2.7.6.2
   ATP + Thiamin → AMP + H+ + Thiamine diphosphate  (cytosol)
   Genes: k141_164_6
Subsystem: Thiamine metabolism

1. UDP-N-acetyl-D-glucosamine 2-epimerase (Hydrolysis), EC 3.2.1.183, 5.1.3.14, 5.1.3.7
   H2O + UDP-N-acetyl-D-glucosamine ⇌ N-Acetyl-D-mannosamine + H+ + UDP  (cytosol)
   Genes: k141_143_11 or k141_162_6 or k141_84_22
2. UDP-N-acetylglucosamine 4-epimerase, EC 5.1.3.2, 5.1.3.7
   UDP-N-acetyl-D-glucosamine ⇌ UDP-N-acetyl-D-galactosamine  (cytosol)
   Genes: k141_127_4 or k141_143_11
Subsystem: Aminosugar metabolism

1. UAGHD
   H+ + NADH + UDP-N-acetyl-3-O-(1-carboxyvinyl)-D-glucosamine → NAD+ + UDP-N-acetylmuramate  (cytosol)
   Genes: k141_145_13
Subsystem: Amino sugar and nucleotide sugar metabolism

1. Cation Diffusion Facilitator (Cdf) Tcdb:2.A.4.2.3
   Zinc [extracellular space] → Zinc [cytosol]
   Genes: k141_142_41 or k141_168_21 or k141_169_19 or k141_92_22
Subsystem: Channel-type facilitator